StreptococcusInfantis.mdl (vicru93/Community-scale-metabolic-modelling-in-AD): D-Alanine metabolism
Organism: an organism or community that the file does not name
3 reactions and 4 genes.
The model file names no subsystems; reactions are grouped by the subsystem or pathway that their identifiers have in BiGG, VMH, KEGG or MetaCyc, so a group may be only a fragment of its pathway.

reaction | equation | compartment | EC | gene rule | PMID
rxn00283_c0: alanine racemase | L-Alanine <-> D-Alanine | cytosol | 5.1.1.1 | REF_Streptococcus_infantis_RAST.CDS.1789 and REF_Streptococcus_infantis_RAST.CDS.1789_mRNA | -
rxn00851_c0: D-AlanineD-Alanine ligase (ADP-forming) | ATP + 2 D-Alanine -> ADP + Phosphate + H+ + Ala-Ala | cytosol | 6.3.2.4 | REF_Streptococcus_infantis_RAST.CDS.1806_mRNA and REF_Streptococcus_infantis_RAST.CDS.1806 | -
rxn05469_c0: pyruvate reversible transport via proton symport | Pyruvate [extracellular space] + H+ [extracellular space] <-> Pyruvate [cytosol] + H+ [cytosol] | several | - | - | -